Degradation of aromatic compounds - Vagococcus lutrae
KEGG pathway vlu01220
Organism: Vagococcus lutrae (Prokaryotes > Bacteria > Bacilli > Vagococcus)
The steps and any description are KEGG's general ones. This genome's genes are matched to them by orthology.
Only part of this genome's gene assignments is listed here.
Class: Pathway map

## Reactions
* Acetaldehyde => Acetyl-CoA. Acetaldehyde + CoA + NAD+ <=> Acetyl-CoA + NADH + H+ (R00228, EC 1.2.1.10). Catalysed by acetaldehyde dehydrogenase / alcohol dehydrogenase: adhE (M2919_04865).
* 1-Hydroxymethylnaphthalene => 1-Naphthaldehyde. 1-Hydroxymethylnaphthalene + NAD+ <=> 1-Naphthaldehyde + NADH + H+ (R06917, EC 1.1.1.1). Catalysed by acetaldehyde dehydrogenase / alcohol dehydrogenase: adhE.
* (2-Naphthyl)methanol => 2-Naphthaldehyde. (2-Naphthyl)methanol + NAD+ <=> 2-Naphthaldehyde + NADH + H+ (R06927, EC 1.1.1.1). Catalysed by acetaldehyde dehydrogenase / alcohol dehydrogenase: adhE.
